One subsystem of 1122125.13 (emmamglass/ProbioticsAndWomensHealth), a genome-scale metabolic model of Inquilinus limosus DSM 16000: 7 reactions and 52 genes.
The model file names no subsystems; reactions are grouped by the subsystem or pathway that their identifiers have in BiGG, VMH, KEGG or MetaCyc, so a group may be only a fragment of its pathway.
Identifiers like cgc:Cyagr_2950 are KEGG genes, often of other species, which seem to stand in for this genome's matching genes.

1. 4-Glutathionyl Cyclophosphamide Hydrolase, EC 2.5.1.18
   Aldophosphamide + GSH <-> 4-Glutathionyl cyclophosphamide + H2O  (cytosol)
   Genes: cgc:Cyagr_2950 or rsl:RPSI07_2402 or meso:BSQ44_17325 or hoh:Hoch_1299 or rme:Rmet_2501 or rei:IE4771_CH02449 or syd:Syncc9605_1636 or bbt:BBta_6889 or htq:FRZ44_04400 or thi:THI_2919 or lne:FZC33_19225 or rse:F504_955 or mbd:MEBOL_003049 or cuh:BJN34_14190 or lmb:C9I47_1837 or noh:G5V57_32405 or psin:CAK95_27170 or bpyr:ABD05_02820 or bstg:WT74_26640 or rbd:ALSL_1589 or rtr:RTCIAT899_CH05170 or yti:FNA67_10330 or sjp:SJA_C1-19860 or svc:STVA_02030 or mnr:ACZ75_22400 or magq:MGMAQ_0061 or rsl:RPSI07_2526 or cauf:CSW63_07450 or hsi:BOX17_13615 or bid:Bind_2167 or abs:AZOBR_p1130155 or emx:FKV68_12170 or cti:RALTA_A0119 or scl:sce6962 or met:M446_3154 or rsy:RSUY_14130

2. 2-phenyl-1,3-propanediol monocarbamate:NAD+ oxidoreductase, EC 1.1.1.1
   2-Phenyl-1,3-propanediol monocarbamate + NAD <-> 3-Carbamoyl-2-phenylpropionaldehyde + NADH + H+  (cytosol)
   Genes: bxe:Bxe_C1266 or ret:RHE_PF00203 or ret:RHE_PB00029 or mes:Meso_2671 or moc:BB934_06655 or reh:H16_B0517 or tvo:TVG1348694 or cpi:Cpin_5047 or std:SPPN_10495 or pca:Pcar_2506 or ret:RHE_PF00365 or htq:FRZ44_34360 or hma:pNG7103 or oan:Oant_3883 or scu:SCE1572_03395

3. 4-hydroxy-5-phenyltetrahydro-1,3-oxazin-2-one:NAD+ oxidoreductase, EC 1.1.1.1
   4-Hydroxy-5-phenyltetrahydro-1,3-oxazin-2-one + NAD -> 5-Phenyl-1,3-oxazinane-2,4-dione + NADH + H+  (cytosol)
   Genes: bxe:Bxe_C1266 or ret:RHE_PF00203 or ret:RHE_PB00029 or mes:Meso_2671 or moc:BB934_06655 or reh:H16_B0517 or tvo:TVG1348694 or cpi:Cpin_5047 or std:SPPN_10495 or pca:Pcar_2506 or ret:RHE_PF00365 or htq:FRZ44_34360 or hma:pNG7103 or oan:Oant_3883 or scu:SCE1572_03395

4. alcophosphamide:NAD+ oxidoreductase, EC 1.1.1.1
   NADH + H+ + Aldophosphamide <-> Alcophosphamide + NAD  (cytosol)
   Genes: bxe:Bxe_C1266 or ret:RHE_PF00203 or ret:RHE_PB00029 or mes:Meso_2671 or moc:BB934_06655 or reh:H16_B0517 or tvo:TVG1348694 or cpi:Cpin_5047 or std:SPPN_10495 or pca:Pcar_2506 or ret:RHE_PF00365 or htq:FRZ44_34360 or hma:pNG7103 or oan:Oant_3883 or scu:SCE1572_03395

5. Demethylcitalopram:Oxygen Oxidoreductase(Deaminating)(Flavin-Containing), EC 1.4.3.4
   Demethylcitalopram + H2O + O2 -> Methanamine + Citalopram aldehyde + H2O2  (cytosol)
   Genes: azz:DEW08_18770

6. Citalopram:oxygen oxidoreductase(deaminating)(flavin-containing), EC 1.4.3.4
   Citalopram + H2O + O2 <-> (CH3)2NH + H2O2 + Citalopram aldehyde  (cytosol)
   Genes: azz:DEW08_18770

7. Didemethylcitalopram:Oxygen Oxidoreductase(Deaminating)(Flavin-Containing), EC 1.4.3.4
   Didemethylcitalopram + H2O + O2 -> NH3 + H2O2 + Citalopram aldehyde  (cytosol)
   Genes: azz:DEW08_18770

Genes: cgc:Cyagr_2950, rsl:RPSI07_2402, meso:BSQ44_17325, hoh:Hoch_1299, rme:Rmet_2501, rei:IE4771_CH02449, syd:Syncc9605_1636, bbt:BBta_6889, htq:FRZ44_04400, thi:THI_2919, lne:FZC33_19225, rse:F504_955, mbd:MEBOL_003049, cuh:BJN34_14190, lmb:C9I47_1837, noh:G5V57_32405, psin:CAK95_27170, bpyr:ABD05_02820, bstg:WT74_26640, rbd:ALSL_1589, rtr:RTCIAT899_CH05170, yti:FNA67_10330, sjp:SJA_C1-19860, svc:STVA_02030, mnr:ACZ75_22400, magq:MGMAQ_0061, rsl:RPSI07_2526, cauf:CSW63_07450, hsi:BOX17_13615, bid:Bind_2167, abs:AZOBR_p1130155, emx:FKV68_12170, cti:RALTA_A0119, scl:sce6962, met:M446_3154, rsy:RSUY_14130, bxe:Bxe_C1266, ret:RHE_PF00203, ret:RHE_PB00029, mes:Meso_2671, moc:BB934_06655, reh:H16_B0517, tvo:TVG1348694, cpi:Cpin_5047, std:SPPN_10495, pca:Pcar_2506, ret:RHE_PF00365, htq:FRZ44_34360, hma:pNG7103, oan:Oant_3883, scu:SCE1572_03395, azz:DEW08_18770

Subsystem: Drug metabolism - cytochrome P450